One subsystem of 54007.0 (lanl/friendlyNets), a genome-scale metabolic model of Anaerococcus octavius: 3 reactions and 1 gene.
The model file names no subsystems; reactions are grouped by the subsystem or pathway that their identifiers have in BiGG, VMH, KEGG or MetaCyc, so a group may be only a fragment of its pathway.

- H+ + L-Tyrosine => Tyramine + CO2 in the cytosol. L-tyrosine carboxy-lyase (tyramine-forming) (EC 4.1.1.25, 4.1.1.28), encoded by WP_101540441.1.
- L-Dopa + H+ => Dopamine + CO2 in the cytosol. 3,4-Dihydroxy-L-phenylalanine carboxy-lyase (EC 4.1.1.25, 4.1.1.28), encoded by WP_101540441.1.
- Pyruvate + L-Tyrosine => L-Alanine + p-hydroxyphenylpyruvate in the cytosol. L-tyrosine:pyruvate aminotransferase (EC 2.6.1.58), no gene assigned.

Subsystem: Tyrosine metabolism